One subsystem of Path2Models BMID000000140239, a genome-scale metabolic model of Pseudomonas fluorescens (strain Pf-5 / ATCC BAA-477): 7 reactions and 19 genes.
The model assigns no subsystems; reactions are grouped by the KEGG pathway of their KEGG reaction, so a group may be only a fragment of its pathway. Arrows are two-way because the pipeline did not curate directions.

reaction | equation | compartment | EC | gene rule | PMID
L-Glutamine amidohydrolase | H2O + L-glutamine zwitterion <=> NH4(+) + L-glutamate | intracellular | 1.4.1.13, 1.4.7.1, 3.5.1.2, 3.5.1.38, 4.3.3.6, 6.3.5.4, 6.3.5.5 | PFL_3159 or PFL_2099 or PFL_0386 or PFL_2245 or PFL_2341 or PFL_2473 or PFL_2952 or PFL_4488 or PFL_5928 or PFL_5930 | -
L-glutamate:NAD+ oxidoreductase (deaminating) | H2O + NAD(+) + L-glutamate <=> H(+) + NADH(2-) + NH4(+) + 2-oxoglutarate | intracellular | 1.4.1.2, 1.4.1.3, 1.4.1.4 | PFL_2741 or PFL_5343 or PFL_0453 or PFL_0454 or PFL_2138 or PFL_2547 | -
L-Glutamate:NADP+ oxidoreductase (deaminating) | H2O + NADP(+) + L-glutamate <=> H(+) + NH4(+) + 2-oxoglutarate + NADPH | intracellular | 1.4.1.13, 1.4.1.2, 1.4.1.3, 1.4.1.4 | PFL_5343 or PFL_0453 or PFL_0454 or PFL_2138 or PFL_2547 or PFL_2741 | -
D-Glutamine amidohydrolase | NH4(+) + D-glutamate <=> D-glutamine + H2O | intracellular | 3.5.1.2, 3.5.1.35, 3.5.1.38 | PFL_2099 or PFL_3159 | -
glutamate racemase | L-glutamate <=> D-glutamate | intracellular | 5.1.1.3 | PFL_5156 | -
UDP-N-acetylmuramoyl-L-alanine:D-glutamate ligase(ADP-forming) | H(+) + ADP + phosphate + UDP-N-acetylmuramoyl-L-alanyl-D-glutamate(4-) <=> UDP-N-acetylmuramoyl-L-alaninate(3-) + ATP + D-glutamate | intracellular | 6.3.2.9 | PFL_5063 | -
UDP-N-acetylmuramate:L-alanine ligase (ADP-forming) | H(+) + UDP-N-acetylmuramoyl-L-alaninate(3-) + ADP + phosphate <=> ATP + L-alanine zwitterion + UDP-N-acetyl-alpha-D-muramate | intracellular | 6.3.2.8 | PFL_5060 | -

Subsystem: D-Glutamine and D-glutamate metabolism